Pathway: Viral life cycle - HIV-1 - Pseudomonas syringae pv. tagetis
KEGG pathway psyi03250
Organism: Pseudomonas syringae pv. tagetis (Prokaryotes > Bacteria > other Gammaproteobacteria > Pseudomonas)
The steps and any description are KEGG's general ones. This genome's genes are matched to them by orthology.
Class: Genetic Information Processing > Information processing in viruses

Genes:
* MME58_19625: peptidylprolyl isomerase [K03767; EC 5.2.1.8]
